SRR9205560.asm1 (Gibbons-Lab/2021_microbiome_course_data): Inositol phosphate metabolism
Organism: an organism or community that the file does not name
3 reactions and 3 genes.
The model file names no subsystems; reactions are grouped by the subsystem or pathway that their identifiers have in BiGG, VMH, KEGG or MetaCyc, so a group may be only a fragment of its pathway.

- D-Glucose 6-phosphate => 1D-myo-Inositol 1-phosphate in the cytosol. Myo Inositol 1 phosphate synthase (EC 5.5.1.4), encoded by k141_10_21 or k141_15_13.
- D-Glucose 6-phosphate <=> 1D-myo-Inositol 3-phosphate in the cytosol. 1D-myo-inositol-3-phosphate lyase (isomerizing) (EC 5.5.1.4), encoded by k141_10_21.
- H2O + 1D-myo-Inositol 3-phosphate => Myo-Inositol + Phosphate in the cytosol. 1D-myo-Inositol 3-phosphate phosphohydrolase (EC 3.1.3.25), encoded by k141_52_333.